Terpenoid backbone biosynthesis in Gardnerella vaginalis
Subsystem of 2702.108 (emmamglass/Gardnerella_Pangenome), a genome-scale metabolic model of Gardnerella vaginalis. It holds 10 reactions and 8 genes.
The model file names no subsystems; reactions are grouped by the subsystem or pathway that their identifiers have in BiGG, VMH, KEGG or MetaCyc, so a group may be only a fragment of its pathway.
Identifiers like gva:HMPREF0424_0360 are KEGG genes, often of other species, which seem to stand in for this genome's matching genes.

1. Hydroxymethylglutaryl-Coa Reductase, EC 1.1.1.88
   2 NAD + CoA + Mevalonic acid <-> HMG-CoA + 2 NADH + 2 H+  (cytosol)
   Genes: gva:HMPREF0424_0360

2. (E)-4-hydroxy-3-methylbut-2-en-1-yl diphosphate reductase, EC 1.17.1.2
   1-Hydroxy-2-methyl-2-butenyl 4-diphosphate + NADH + H+ -> H2O + NAD + DMAPP  (cytosol)
   Genes: tfr:BR63_04245

3. Isopentenylpyrophosphate Isomerase, EC 5.3.3.2
   Isopentenyldiphosphate <-> DMAPP  (cytosol)
   Genes: piv:NCTC13079_01562 or gva:HMPREF0424_0314

4. (2E,6E)-farnesyl diphosphate synthetase, EC 2.5.1.1
   Isopentenyldiphosphate + DMAPP -> PPi + H+ + Geranyldiphosphate  (cytosol)
   Genes: gva:HMPREF0424_0690

5. (2E,6E)-farnesyl diphosphate synthase, EC 2.5.1.10
   Geranyldiphosphate + Isopentenyldiphosphate -> Farnesyldiphosphate + PPi + H+  (cytosol)
   Genes: gva:HMPREF0424_0690

6. Trans,Trans-Farnesyl-Diphosphate:Isopentenyl-Diphosphate Farnesyltranstransferase, EC 2.5.1.29
   Isopentenyldiphosphate + Farnesyldiphosphate -> Geranylgeranyl diphosphate + PPi + H+  (cytosol)
   Genes: gva:HMPREF0424_0690

7. (E)-4-hydroxy-3-methylbut-2-en-1-yl diphosphate reductase, EC 1.17.1.2
   NADPH + H+ + 1-Hydroxy-2-methyl-2-butenyl 4-diphosphate -> H2O + NADP + Isopentenyldiphosphate  (cytosol)
   Genes: tfr:BR63_04245

8. Di-Trans,Poly-Cis-Decaprenyl-Diphosphate:Isopentenyl-Diphosphate, EC 2.5.1.31
   trans,trans,cis-Geranylgeranyl diphosphate + 7 Isopentenyldiphosphate -> 7 PPi + 7 H+ + Bactoprenyl diphosphate  (cytosol)
   Genes: gva:HMPREF0424_0451

9. Atp:(R)-5-Diphosphomevalonate Carboxy-Lyase (Adding Atp; Isopentenyl-Diphosphate-Forming), EC 4.1.1.33
   5-diphosphomevalonate + ATP -> Isopentenyldiphosphate + ADP + Phosphate + CO2  (cytosol)
   Genes: gva:HMPREF0424_0313

10. CAAX protease, EC 3.4.22.-, 3.4.24.84
   S-Farnesyl protein + H2O <-> Peptide + Protein C-terminal S-farnesyl-L-cysteine  (cytosol)
   Genes: pab:PAB0555

Genes: piv:NCTC13079_01562, gva:HMPREF0424_0314, gva:HMPREF0424_0360, tfr:BR63_04245, gva:HMPREF0424_0313, pab:PAB0555, gva:HMPREF0424_0451, gva:HMPREF0424_0690